One subsystem of 2702.517 (emmamglass/bacterialvaginosis_interactions), a genome-scale metabolic model of Gardnerella vaginalis: 12 reactions and 13 genes.
The model file names no subsystems; reactions are grouped by the subsystem or pathway that their identifiers have in BiGG, VMH, KEGG or MetaCyc, so a group may be only a fragment of its pathway.
The model names genes by KEGG entries, such as gva:HMPREF0424_0898. These are probably homologs, not this organism's own genes.

- phosphoserine + H2O -> Phosphate + L-Serine in the cytosol. L-O-Phosphoserine phosphohydrolase (EC 3.1.3.3), encoded by gva:HMPREF0424_0898.
- L-Serine + Indoleglycerol phosphate <-> H2O + L-Tryptophan + Glyceraldehyde3-phosphate in the cytosol. Tryptophan Synthase (EC 4.2.1.20), encoded by gva:HMPREF0424_1349.
- L-Serine -> NH3 + Pyruvate in the cytosol. L-Serine Ammonia-Lyase (EC 4.2.1.13, 4.3.1.17, 4.3.1.19), encoded by gva:HMPREF0424_0569.
- L-Serine + Tetrahydrofolate <-> 5-10-Methylenetetrahydrofolate + H2O + Glycine in the cytosol. 5,10-Methylenetetrahydrofolate:glycine hydroxymethyltransferase (EC 2.1.2.1), encoded by emt:CPZ25_004365.
- L-Homoserine + ATP -> O-Phospho-L-homoserine + ADP + H+ in the cytosol. ATP:L-homoserine O-phosphotransferase (EC 2.7.1.39), encoded by gva:HMPREF0424_1230.
- H2O + O-Phospho-L-homoserine -> L-Threonine + Phosphate in the cytosol. O-Phospho-L-homoserine phospho-lyase (adding water) (EC 4.2.3.1, 4.2.99.2), encoded by gva:HMPREF0424_1019.
- ATP + L-Aspartate <-> 4-Phospho-L-aspartate + ADP in the cytosol. Aspartate Kinase (EC 2.7.2.4), encoded by gvg:HMPREF0421_20042 or blo:BL0493.
- NADPH + H+ + 4-Phospho-L-aspartate <-> NADP + Phosphate + L-Aspartate4-semialdehyde in the cytosol. Aspartate-Semialdehyde Dehydrogenase (EC 1.2.1.11), encoded by gva:HMPREF0424_0130 or kci:CKCE_0405.
- L-Aspartate4-semialdehyde + L-Glutamate <-> L-2,4-Diaminobutyrate + 2-Oxoglutarate in the cytosol. L-2,4-diaminobutyrate:2-oxoglutarate 4-aminotransferase (EC 2.6.1.-, 2.6.1.76), encoded by mmob:F6R98_00885.
- NAD + L-Homoserine <-> NADH + H+ + L-Aspartate4-semialdehyde in the cytosol. Homoserine Dehydrogenase (EC 1.1.1.3), encoded by gva:HMPREF0424_1231.
- NADP + L-Homoserine <-> NADPH + H+ + L-Aspartate4-semialdehyde in the cytosol. Homoserine Dehydrogenase (EC 1.1.1.3), encoded by gva:HMPREF0424_1231.
- Creatine + H2O -> Urea + Sarcosine in the cytosol. Creatine amidinohydrolase (EC 3.5.3.3), encoded by bph:Bphy_6284.

Subsystem: Glycine, serine and threonine metabolism